AGORA2 Clostridium bolteae 90B3: Pyrimidine catabolism
Organism: Clostridium bolteae 90B3
17 reactions and 27 genes.

reaction | equation | compartment | EC | gene rule | PMID
DCMPDAi: dCMP deaminase irreversible | dCMP + H2O + H+ -> dUMP + Ammonium | cytosol | - | HMPREF1089_RS18415 or WP_002566702.1 | -
NTD1: 5-Nucleotidase (dUMP) | dUMP + H2O -> Deoxyuridine + phosphate | cytosol | 3.1.3.5, 3.1.3.89 | HMPREF1089_RS26690 | -
DCTPAH: dCTP aminohydrolase (dUMP-forming) | dCTP + 2 H2O -> dUMP + Ammonium + Diphosphate | cytosol | - | WP_002564727.1 or HMPREF1089_RS08825 | -
DHPM1: Dihydropyrimidinase (5, 6-Dihydrouracil) | 5,6-dihydrouracil + H2O -> N-carbamoyl-beta-alaninate + H+ | cytosol | 3.5.2.2 | HMPREF1089_RS08070 or WP_002575481.1 or WP_002575153.1 or HMPREF1089_RS07040 or HMPREF1089_RS06115 or WP_002575335.1 | -
DUTPDP: DUTP Diphosphatase | dUTP + H2O -> dUMP + H+ + Diphosphate | cytosol | 3.6.1.-, 3.6.1.23, 3.6.1.9 | HMPREF1089_RS29930 or (HMPREF1089_RS00090 or WP_002576322.1 or HMPREF1089_RS04590 or WP_002572133.1) | -
NTD3: 5-Nucleotidase (dCMP) | dCMP + H2O -> Deoxycytidine + phosphate | cytosol | 3.1.3.5, 3.1.3.89 | HMPREF1089_RS26690 | -
DCYTD: Deoxycytidine Deaminase | Deoxycytidine + H2O + H+ -> Deoxyuridine + Ammonium | cytosol | 3.5.4.5 | (HMPREF1089_RS08825 or WP_002564727.1) or (HMPREF1089_RS03565 or WP_002575915.1) | -
NTD4: 5-Nucleotidase (CMP) | CMP + H2O -> Cytidine + phosphate | cytosol | 3.1.3.5, 3.1.3.91 | HMPREF1089_RS26690 | -
CYTD: Cytidine Deaminase | Cytidine + H2O + H+ -> Ammonium + Uridine | cytosol | 3.5.4.5 | (HMPREF1089_RS08825 or WP_002564727.1) or (WP_002575915.1 or HMPREF1089_RS03565) | -
PYNP2r: Pyrimidine-Nucleoside Phosphorylase (Uracil) | phosphate + Uridine <-> alpha-D-Ribose 1-phosphate + uracil | cytosol | 2.4.2.2, 2.4.2.3 | (HMPREF1089_RS08830 or WP_002575021.1) or (HMPREF1089_RS20460 or HMPREF1089_RS11130 or WP_002567762.1) | -
PYNP1r: pyrimidine nucleoside phosphorylase cytosine | cytosine + alpha-D-Ribose 1-phosphate <-> Cytidine + phosphate | cytosol | 2.4.2.2 | WP_002575021.1 or HMPREF1089_RS08830 | -
NTD5: 5-Nucleotidase (dTMP) | dTMP + H2O -> phosphate + Thymidine | cytosol | 3.1.3.35, 3.1.3.5, 3.1.3.89 | HMPREF1089_RS26690 | -
UP4GH: P1,P4-Bis(5-nucleosyl)-tetraphosphate nucleotidohydrolase | H2O + P1,P4-Bis(5-uridyl) tetraphosphate; UppppU <-> 2 H+ + UMP + UTP | cytosol | 3.6.1.17 | HMPREF1089_RS17270 or HMPREF1089_RS25370 | -
NTD2: 5-Nucleotidase (UMP) | H2O + UMP -> phosphate + Uridine | cytosol | 3.1.3.5 | HMPREF1089_RS26690 | -
r0236: 5, 6-Dihydrouracil:NAD+ Oxidoreductase | 5,6-dihydrouracil + NAD+ -> H+ + NADH + uracil | cytosol | 1.3.1.1 | WP_002574978.1 or HMPREF1089_RS09095 | -
r0330: 5, 6-Dihydrothymine:NAD+ Oxidoreductase | H+ + NADH + Thymine -> 5,6-dihydrothymine + NAD+ | cytosol | 1.3.1.1 | WP_002574978.1 or HMPREF1089_RS09095 | -
DHPM2: Dihydropyrimidinase (Dihydrothymine) | 5,6-dihydrothymine + H2O -> 3-Ureidoisobutyrate + H+ | cytosol | 3.5.2.2 | HMPREF1089_RS06115 or WP_002575335.1 or WP_002575481.1 or HMPREF1089_RS08070 or HMPREF1089_RS07040 or WP_002575153.1 | -